One subsystem of 410072.0 (lanl/friendlyNets), a genome-scale metabolic model of Allocoprococcus comes: 5 reactions and 3 genes.
The model file names no subsystems; reactions are grouped by the subsystem or pathway that their identifiers have in BiGG, VMH, KEGG or MetaCyc, so a group may be only a fragment of its pathway.

reaction | equation | compartment | EC | gene rule | PMID
ATP:pyridoxal 5'-phosphotransferase | Pyridoxal + ATP → Pyridoxal phosphate + ADP + H+ | cytosol | 2.7.1.35 | QRT49621.1 | -
O-Phospho-4-hydroxy-L-threonine phospho-lyase (adding water) | 4-(Phosphonooxy)-threonine + H2O → 4-Hydroxy-L-threonine + Phosphate | cytosol | 4.2.3.1 | QRT49448.1 | -
ATP:pyridoxine 5'-phosphotransferase | Pyridoxol + ATP → Pyridoxine phosphate + ADP + H+ | cytosol | 2.7.1.-, 2.7.1.35 | QRT49621.1 | -
ATP:pyridoxal 5'-phosphotransferase | PM + ATP → Pyridoxamine phosphate + ADP + H+ | cytosol | 2.7.1.35 | QRT49621.1 | -
O-Phospho-4-hydroxy-L-threonine:2-oxoglutarate aminotransferase | 2-Oxoglutarate + 4-(Phosphonooxy)-threonine ⇌ 2-Oxo-3-hydroxy-4-phosphobutanoate + L-Glutamate | cytosol | 2.6.1.52 | QRT50439.1 | -

Subsystem: Vitamin B6 metabolism